One subsystem of AGORA2 Enterococcus faecalis SF24396, a genome-scale metabolic model of Enterococcus faecalis SF24396, version 2.01: 156 reactions and 23 genes (part 2 of 2).

81. isotetradecanoyl-1-acylglycerol-3-phosphate O-acyltransferase, EC 2.3.1.51
   1-isotetradecanoyl-sn-glycerol 3-phosphate (12-methyl-tridecanoyl, iso-C14) + fa1coa,Iso-C14:0 CoA Isotetradecanoyl-CoA => Coenzyme A + proton + 1,2-diisotetradecanoyl-sn-glycerol 3-phosphate (12-methyl-tridecanoyl, iso-C14)  (cytosol)
   Genes: UMO_RS14500
   MetaNetX MNXR28673

82. isotetradecanoyl-phosphatidate cytidylyltransferase, EC 2.7.7.41
   CTP + proton + 1,2-diisotetradecanoyl-sn-glycerol 3-phosphate (12-methyl-tridecanoyl, iso-C14) => CDP-1,2-diisotetradecanoylglycerol (12-methyl-tridecanoyl, iso-C14) + Diphosphate  (cytosol)
   Genes: UMO_RS13750
   MetaNetX MNXR80503

83. isotetradecanoyl-CDPdiacylglycerolsn-glycerol-3-phosphate 3-phosphatidyltransferase, EC 2.7.8.5
   CDP-1,2-diisotetradecanoylglycerol (12-methyl-tridecanoyl, iso-C14) + Glycerol 3-phosphate => CMP + proton + Phosphatidylglycerophosphate (12-methyltridecanoyl, iso-C14)  (cytosol)
   Genes: UMO_RS16305
   MetaNetX MNXR28718

84. isopentadecanoyl-glycerol-3-phosphate O-acyltransferase, EC 2.3.1.15
   Glycerol 3-phosphate + proton + fa3coa,Iso-C15:0 CoA Isopentadecanoyl-CoA => 1-isopentadecanoyl-sn-glycerol 3-phosphate (13-methyl-tetradecanoyl, iso-C15) + Coenzyme A  (cytosol)
   Genes: unknown gene and UMO_RS16125
   MetaNetX MNXR28665

85. isopentadecanoyl-1-acylglycerol-3-phosphate O-acyltransferase, EC 2.3.1.51
   1-isopentadecanoyl-sn-glycerol 3-phosphate (13-methyl-tetradecanoyl, iso-C15) + fa3coa,Iso-C15:0 CoA Isopentadecanoyl-CoA => Coenzyme A + proton + 1,2-diisopentadecanoyl-sn-glycerol 3-phosphate (13-methyl-tetradecanoyl, iso-C15)  (cytosol)
   Genes: UMO_RS14500
   MetaNetX MNXR28674

86. isopentadecanoyl-phosphatidate cytidylyltransferase, EC 2.7.7.41
   CTP + proton + 1,2-diisopentadecanoyl-sn-glycerol 3-phosphate (13-methyl-tetradecanoyl, iso-C15) => CDP-1,2-diisopentadecanoylglycerol (13-methyl-tetradecanoyl, iso-C15) + Diphosphate  (cytosol)
   Genes: UMO_RS13750
   MetaNetX MNXR80504

87. isopentadecanoyl-CDPdiacylglycerolsn-glycerol-3-phosphate 3-phosphatidyltransferase, EC 2.7.8.5
   CDP-1,2-diisopentadecanoylglycerol (13-methyl-tetradecanoyl, iso-C15) + Glycerol 3-phosphate => CMP + proton + Phosphatidylglycerophosphate (13-methyltetradecanoyl, iso-C15)  (cytosol)
   Genes: UMO_RS16305
   MetaNetX MNXR28719

88. isohexadecanoyl-glycerol-3-phosphate O-acyltransferase, EC 2.3.1.15
   Glycerol 3-phosphate + proton + fa6coa,Iso-C16:0 CoA Isohexadecanoyl-CoA => 1-isohexadecanoyl-sn-glycerol 3-phosphate (14-methyl-pentadecanoyl, iso-C16) + Coenzyme A  (cytosol)
   Genes: unknown gene and UMO_RS16125
   MetaNetX MNXR28667

89. isohexadecanoyl-1-acylglycerol-3-phosphate O-acyltransferase, EC 2.3.1.51
   1-isohexadecanoyl-sn-glycerol 3-phosphate (14-methyl-pentadecanoyl, iso-C16) + fa6coa,Iso-C16:0 CoA Isohexadecanoyl-CoA => Coenzyme A + proton + 1,2-diisohexadecanoyl-sn-glycerol 3-phosphate (14-methyl-pentadecanoyl, iso-C16)  (cytosol)
   Genes: UMO_RS14500
   MetaNetX MNXR28676

90. isohexadecanoyl-phosphatidate cytidylyltransferase, EC 2.7.7.41
   CTP + proton + 1,2-diisohexadecanoyl-sn-glycerol 3-phosphate (14-methyl-pentadecanoyl, iso-C16) => CDP-1,2-diisohexadecanoylglycerol (14-methyl-pentadecanoyl, iso-C16) + Diphosphate  (cytosol)
   Genes: UMO_RS13750
   MetaNetX MNXR80506

91. isohexadecanoyl-CDPdiacylglycerolsn-glycerol-3-phosphate 3-phosphatidyltransferase, EC 2.7.8.5
   CDP-1,2-diisohexadecanoylglycerol (14-methyl-pentadecanoyl, iso-C16) + Glycerol 3-phosphate => CMP + proton + Phosphatidylglycerophosphate (14-methylpentadecanoyl, iso-C16)  (cytosol)
   Genes: UMO_RS16305
   MetaNetX MNXR28721

92. isoheptadecanoyl-glycerol-3-phosphate O-acyltransferase, EC 2.3.1.15
   Glycerol 3-phosphate + fa11coa, Iso-C17:0 CoA Isoheptadecanoyl-CoA => 1-isoheptadecanoyl-sn-glycerol 3-phosphate (15-methyl-hexadecanoyl, iso-C17) + Coenzyme A  (cytosol)
   Genes: UMO_RS16125 and unknown gene
   MetaNetX MNXR28662

93. isoheptadecanoyl-1-acylglycerol-3-phosphate O-acyltransferase, EC 2.3.1.51
   1-isoheptadecanoyl-sn-glycerol 3-phosphate (15-methyl-hexadecanoyl, iso-C17) + fa11coa, Iso-C17:0 CoA Isoheptadecanoyl-CoA => Coenzyme A + 1,2-diisoheptadecanoyl-sn-glycerol 3-phosphate (15-methyl-hexadecanoyl, iso-C17)  (cytosol)
   Genes: UMO_RS14500
   MetaNetX MNXR28672

94. isoheptadecanoyl-phosphatidate cytidylyltransferase, EC 2.7.7.41
   CTP + proton + 1,2-diisoheptadecanoyl-sn-glycerol 3-phosphate (15-methyl-hexadecanoyl, iso-C17) => CDP-1,2-diisoheptadecanoylglycerol (15-methyl-hexadecanoyl, iso-C17) + Diphosphate  (cytosol)
   Genes: UMO_RS13750
   MetaNetX MNXR80501

95. isoheptadecanoyl-CDPdiacylglycerolsn-glycerol-3-phosphate 3-phosphatidyltransferase, EC 2.7.8.5
   CDP-1,2-diisoheptadecanoylglycerol (15-methyl-hexadecanoyl, iso-C17) + Glycerol 3-phosphate => CMP + proton + Phosphatidylglycerophosphate (15-methyl-hexadecanoyl, iso-C17)  (cytosol)
   Genes: UMO_RS16305
   MetaNetX MNXR28716

96. isoheptadecanoyl-Phosphatidylglycerophosphate phosphohydrolase, EC 3.1.3.27
   Water + Phosphatidylglycerophosphate (15-methyl-hexadecanoyl, iso-C17) => Phosphatidylglycerol (15-methyl-hexadecanoyl, iso-C17) + hydrogenphosphate  (cytosol)
   MetaNetX MNXR28722

97. isoheptadecanoyl-CDPdiacylglycerol-serine O-phosphatidyltransferase, EC 2.7.8.8
   CDP-1,2-diisoheptadecanoylglycerol (15-methyl-hexadecanoyl, iso-C17) + L-serine => CMP + proton + Phosphatidylserine (15-methyl-hexadecanoyl, iso-C17)  (cytosol)
   MetaNetX MNXR28683

98. isoheptadecanoyl-phosphatidylserine decarboxylase, EC 4.1.1.65
   proton + Phosphatidylserine (15-methyl-hexadecanoyl, iso-C17) => Carbon dioxide + Phosphatidylethanolamine (15-methyl-hexadecanoyl, iso-C17)  (cytosol)
   MetaNetX MNXR28689

99. isoheptadecanoyl-phosphatidic acid phosphatase, EC 3.1.3.4
   Water + 1,2-diisoheptadecanoyl-sn-glycerol 3-phosphate (15-methyl-hexadecanoyl, iso-C17) => 1,2-Diisoheptadecanoyl-sn-glycerol + hydrogenphosphate  (cytosol)
   MetaNetX MNXR28695

100. isoheptadecanoyl-Diacylglycerol kinase, EC 2.7.1.107
   1,2-Diisoheptadecanoyl-sn-glycerol + ATP => ADP + proton + 1,2-diisoheptadecanoyl-sn-glycerol 3-phosphate (15-methyl-hexadecanoyl, iso-C17)  (cytosol)
   Genes: UMO_RS13400
   MetaNetX MNXR28710

101. glycerol-3-phosphate cytidylyltransferase, EC 2.7.7.39
   CTP + Glycerol 3-phosphate + proton => CDPglycerol + Diphosphate  (cytosol)
   Genes: UMO_RS12465
   MetaNetX MNXR99874

102. Glycerol-3-Phosphate Dehydrogenase (NAD), EC 1.1.1.94
   Glycerol 3-phosphate + Nicotinamide adenine dinucleotide <=> Dihydroxyacetone phosphate + proton + Nicotinamide adenine dinucleotide - reduced  (cytosol)
   Genes: UMO_RS11095
   MetaNetX MNXR2438

103. Alkaline Phosphatase, EC 3.1.3.1
   Dihydroxyacetone phosphate + Water => glycerone + hydrogenphosphate  (cytosol)
   Genes: UMO_RS15510
   MetaNetX MNXR662

104. glycerol-3-phosphate dehydrogenase (NADP), EC 1.1.1.94
   Glycerol 3-phosphate + Nicotinamide adenine dinucleotide phosphate => Dihydroxyacetone phosphate + proton + Nicotinamide adenine dinucleotide phosphate - reduced  (cytosol)
   Genes: UMO_RS11095
   Rhea 11099; KEGG R00844; MetaNetX MNXR99877

105. glycerol 3 phosphate oxidase, EC 1.1.3.21
   Glycerol 3-phosphate + O2 => Dihydroxyacetone phosphate + Hydrogen peroxide  (cytosol)
   Genes: UMO_RS11590
   MetaNetX MNXR14674

106. Phosphatidylserine syntase (n-C18:0), EC 2.7.8.8
   CDP-1,2-dioctadecanoylglycerol + L-serine => CMP + proton + phosphatidylserine (dioctadecanoyl, n-C18:0)  (cytosol)
   MetaNetX MNXR69817

107. Phosphatidylserine decarboxylase (n-C18:0), EC 4.1.1.65
   proton + phosphatidylserine (dioctadecanoyl, n-C18:0) => Carbon dioxide + phosphatidylethanolamine (dioctadecanoyl, n-C18:0)  (cytosol)
   MetaNetX MNXR69806

108. apolipoprotein N acyl transferase, EC 2.3.1.-
   Acetyl-CoA + Water + 2,3,4,5-Tetrahydrodipicolinate <=> N Acetyl L 2 amino 6 oxopimelate + Coenzyme A  (cytosol)
   Genes: 1158665.3.1510.peg
   MetaNetX MNXR7835

109. diacylglycerol kinase (n-C12:0), EC 2.7.1.107
   1,2-Diacyl-sn-glycerol (didodecanoyl, n-C12:0) + ATP => ADP + proton + 1,2-didodecanoyl-sn-glycerol 3-phosphate  (cytosol)
   Genes: UMO_RS13400
   MetaNetX MNXR94179

110. diacylglycerol kinase (n-C14:0), EC 2.7.1.107
   1,2-Diacyl-sn-glycerol (ditetradecanoyl, n-C14:0) + ATP => ADP + proton + 1,2-ditetradecanoyl-sn-glycerol 3-phosphate  (cytosol)
   Genes: UMO_RS13400
   MetaNetX MNXR94180

111. diacylglycerol kinase (n-C14:1), EC 2.7.1.107
   1,2-Diacyl-sn-glycerol (ditetradec-7-enoyl, n-C14:1) + ATP => ADP + proton + 1,2-ditetradec-7-enoyl-sn-glycerol 3-phosphate  (cytosol)
   Genes: UMO_RS13400
   MetaNetX MNXR94181

112. diacylglycerol kinase (n-C16:0), EC 2.7.1.107
   1,2-Diacyl-sn-glycerol (dihexadecanoyl, n-C16:0) + ATP => ADP + proton + 1,2-dihexadecanoyl-sn-glycerol 3-phosphate  (cytosol)
   Genes: UMO_RS13400
   MetaNetX MNXR82117

113. diacylglycerol kinase (n-C16:1), EC 2.7.1.107
   1,2-Diacyl-sn-glycerol (dihexadec-9-enoyl, n-C16:1) + ATP => ADP + proton + 1,2-dihexadec-9-enoyl-sn-glycerol 3-phosphate  (cytosol)
   Genes: UMO_RS13400
   MetaNetX MNXR94182

114. diacylglycerol kinase (n-C18:1), EC 2.7.1.107
   1,2-Diacyl-sn-glycerol (dioctadec-11-enoyl, n-C18:1) + ATP => ADP + proton + 1,2-dioctadec-11-enoyl-sn-glycerol 3-phosphate  (cytosol)
   Genes: UMO_RS13400
   MetaNetX MNXR94184

115. Glycerophosphodiester Phosphodiesterase (Glycerophosphocholine), EC 3.1.4.2, 3.1.4.46
   sn-Glycero-3-phosphocholine + Water => Choline + Glycerol 3-phosphate + proton  (cytosol)
   Genes: UMO_RS11925 or UMO_RS11485 or UMO_RS12660 or UMO_RS12435 or UMO_RS06640
   Rhea 16064; KEGG R01030; MetaNetX MNXR100410

116. anteisopentadecanoyl-Diacylglycerol kinase, EC 2.7.1.107
   1,2-Dianteisopentadecanoyl-sn-glycerol + ATP => ADP + proton + 1,2-dianteisopentadecanoyl-sn-glycerol 3-phosphate (12-methyl-tetradecanoyl, anteiso-C15)  (cytosol)
   Genes: UMO_RS13400
   MetaNetX MNXR28714

117. isohexadecanoyl-Diacylglycerol kinase, EC 2.7.1.107
   1,2-Diisohexadecanoyl-sn-glycerol + ATP => ADP + proton + 1,2-diisohexadecanoyl-sn-glycerol 3-phosphate (14-methyl-pentadecanoyl, iso-C16)  (cytosol)
   Genes: UMO_RS13400
   MetaNetX MNXR28715

118. isopentadecanoyl-Diacylglycerol kinase, EC 2.7.1.107
   1,2-Diisopentadecanoyl-sn-glycerol + ATP => ADP + proton + 1,2-diisopentadecanoyl-sn-glycerol 3-phosphate (13-methyl-tetradecanoyl, iso-C15)  (cytosol)
   Genes: UMO_RS13400
   MetaNetX MNXR28713

119. isotetradecanoyl-Diacylglycerol kinase, EC 2.7.1.107
   1,2-Diisotetradecanoyl-sn-glycerol + ATP => ADP + proton + 1,2-diisotetradecanoyl-sn-glycerol 3-phosphate (12-methyl-tridecanoyl, iso-C14)  (cytosol)
   Genes: UMO_RS13400
   MetaNetX MNXR28712

120. Lysophospholipase L1 (2-acylglycerophosphoethanolamine, n-C12:0), EC 3.1.1.5
   1-Acyl-sn-glycero-3-phosphoethanolamine (n-C12:0) + Water => laurate + sn-Glycero-3-phosphoethanolamine + proton  (cytosol)
   Genes: UMO_RS03965
   MetaNetX MNXR94194

121. Glycerophosphodiester phosphodiesterase (Glycerophosphoethanolamine), EC 3.1.4.46
   sn-Glycero-3-phosphoethanolamine + Water => Ethanolamine + Glycerol 3-phosphate + proton  (cytosol)
   Genes: UMO_RS12660 or UMO_RS11485 or UMO_RS11925 or UMO_RS06640 or UMO_RS12435
   MetaNetX MNXR2803

122. Lysophospholipase L1 (2-acylglycerophosphoethanolamine, n-C14:0), EC 3.1.1.5
   1-Acyl-sn-glycero-3-phosphoethanolamine (n-C14:0) + Water => sn-Glycero-3-phosphoethanolamine + proton + tetradecanoate (n-C14:0)  (cytosol)
   Genes: UMO_RS03965
   MetaNetX MNXR3277

123. Lysophospholipase L1 (2-acylglycerophosphoethanolamine, n-C14:1), EC 3.1.1.5
   1-Acyl-sn-glycero-3-phosphoethanolamine (n-C14:1) + Water => sn-Glycero-3-phosphoethanolamine + proton + tetradecenoate (n-C14:1)  (cytosol)
   Genes: UMO_RS03965
   MetaNetX MNXR94195

124. Lysophospholipase L1 (2-acylglycerophosphoethanolamine, n-C16:0), EC 3.1.1.5
   1-Acyl-sn-glycero-3-phosphoethanolamine (n-C16:0) + Water => sn-Glycero-3-phosphoethanolamine + proton + Hexadecanoate (n-C16:0)  (cytosol)
   Genes: UMO_RS03965
   MetaNetX MNXR3279

125. Lysophospholipase L1 (2-acylglycerophosphoethanolamine, n-C16:1), EC 3.1.1.5
   1-Acyl-sn-glycero-3-phosphoethanolamine (n-C16:1) + Water => sn-Glycero-3-phosphoethanolamine + proton + Hexadecenoate (n-C16:1)  (cytosol)
   Genes: UMO_RS03965
   MetaNetX MNXR94196

126. Lysophospholipase L1 (2-acylglycerophosphoethanolamine, n-C18:0), EC 3.1.1.5
   1-Acyl-sn-glycero-3-phosphoethanolamine (n-C18:0) + Water => sn-Glycero-3-phosphoethanolamine + proton + octadecanoate (n-C18:0)  (cytosol)
   Genes: UMO_RS03965
   MetaNetX MNXR80382

127. Lysophospholipase L1 (2-acylglycerophosphoethanolamine, n-C18:1), EC 3.1.1.5
   1-Acyl-sn-glycero-3-phosphoethanolamine (n-C18:1) + Water => sn-Glycero-3-phosphoethanolamine + proton + octadecenoate (n-C18:1)  (cytosol)
   Genes: UMO_RS03965
   MetaNetX MNXR80383

128. Lysophospholipase L1 (2-acylglycerophosphoglycerol, n-C12:0), EC 3.1.1.5
   1-Acyl-sn-glycero-3-phosphoglycerol (n-C12:0) + Water => laurate + Glycerophosphoglycerol + proton  (cytosol)
   Genes: UMO_RS03965
   MetaNetX MNXR94197

129. Glycerophosphodiester phosphodiesterase (Glycerophosphoglycerol), EC 3.1.4.46
   Glycerophosphoglycerol + Water => Glycerol 3-phosphate + Glycerol + proton  (cytosol)
   Genes: UMO_RS06640 or UMO_RS12435 or UMO_RS11485 or UMO_RS12660 or UMO_RS11925
   MetaNetX MNXR69183

130. Lysophospholipase L1 (2-acylglycerophosphoglycerol, n-C14:0), EC 3.1.1.5
   1-Acyl-sn-glycero-3-phosphoglycerol (n-C14:0) + Water => Glycerophosphoglycerol + proton + tetradecanoate (n-C14:0)  (cytosol)
   Genes: UMO_RS03965
   MetaNetX MNXR94198

131. Lysophospholipase L1 (2-acylglycerophosphoglycerol, n-C14:1), EC 3.1.1.5
   1-Acyl-sn-glycero-3-phosphoglycerol (n-C14:1) + Water => Glycerophosphoglycerol + proton + tetradecenoate (n-C14:1)  (cytosol)
   Genes: UMO_RS03965
   MetaNetX MNXR94199

132. Lysophospholipase L1 (2-acylglycerophosphoglycerol, n-C16:0), EC 3.1.1.5
   1-Acyl-sn-glycero-3-phosphoglycerol (n-C16:0) + Water => Glycerophosphoglycerol + proton + Hexadecanoate (n-C16:0)  (cytosol)
   Genes: UMO_RS03965
   MetaNetX MNXR94200

133. Lysophospholipase L1 (2-acylglycerophosphoglycerol, n-C16:1), EC 3.1.1.5
   1-Acyl-sn-glycero-3-phosphoglycerol (n-C16:1) + Water => Glycerophosphoglycerol + proton + Hexadecenoate (n-C16:1)  (cytosol)
   Genes: UMO_RS03965
   MetaNetX MNXR94201

134. Lysophospholipase L1 (2-acylglycerophosphoglycerol, n-C18:0), EC 3.1.1.5
   1-Acyl-sn-glycero-3-phosphoglycerol (n-C18:0) + Water => Glycerophosphoglycerol + proton + octadecanoate (n-C18:0)  (cytosol)
   Genes: UMO_RS03965
   MetaNetX MNXR94202

135. Lysophospholipase L1 (2-acylglycerophosphoglycerol, n-C18:1), EC 3.1.1.5
   1-Acyl-sn-glycero-3-phosphoglycerol (n-C18:1) + Water => Glycerophosphoglycerol + proton + octadecenoate (n-C18:1)  (cytosol)
   Genes: UMO_RS03965
   MetaNetX MNXR69346

136. Lysophospholipase L2 (2-acylglycerophosphotidate, n-C12:0), EC 3.1.1.5
   2-dodecanoyl-sn-glycerol 3-phosphate + Water => laurate + Glycerol 3-phosphate + 2 proton  (cytosol)
   Genes: UMO_RS03965
   MetaNetX MNXR69347

137. Lysophospholipase L2 (2-acylglycerophosphotidate, n-C14:0), EC 3.1.1.5
   2-tetradecanoyl-sn-glycerol 3-phosphate + Water => Glycerol 3-phosphate + 2 proton + tetradecanoate (n-C14:0)  (cytosol)
   Genes: UMO_RS03965
   MetaNetX MNXR69348

138. Lysophospholipase L2 (2-acylglycerophosphotidate, n-C14:1), EC 3.1.1.5
   2-tetradec-7-enoyl-sn-glycerol 3-phosphate + Water => Glycerol 3-phosphate + 2 proton + tetradecenoate (n-C14:1)  (cytosol)
   Genes: UMO_RS03965
   MetaNetX MNXR69349

139. Lysophospholipase L2 (2-acylglycerophosphotidate, n-C16:0), EC 3.1.1.5
   2-hexadecanoyl-sn-glycerol 3-phosphate + Water => Glycerol 3-phosphate + 2 proton + Hexadecanoate (n-C16:0)  (cytosol)
   Genes: UMO_RS03965
   MetaNetX MNXR83224

140. Lysophospholipase L2 (2-acylglycerophosphotidate, n-C16:1), EC 3.1.1.5
   2-hexadec-9-enoyl-sn-glycerol 3-phosphate + Water => Glycerol 3-phosphate + 2 proton + Hexadecenoate (n-C16:1)  (cytosol)
   Genes: UMO_RS03965
   MetaNetX MNXR80385

141. Lysophospholipase L2 (2-acylglycerophosphotidate, n-C18:0), EC 3.1.1.5
   2-octadecanoyl-sn-glycerol 3-phosphate + Water => Glycerol 3-phosphate + 2 proton + octadecanoate (n-C18:0)  (cytosol)
   Genes: UMO_RS03965
   MetaNetX MNXR83225

142. Lysophospholipase L2 (2-acylglycerophosphotidate, n-C18:1), EC 3.1.1.5
   2-octadec-11-enoyl-sn-glycerol 3-phosphate + Water => Glycerol 3-phosphate + 2 proton + octadecenoate (n-C18:1)  (cytosol)
   Genes: UMO_RS03965
   MetaNetX MNXR69352

143. Lysophospholipase L2 (2-acylglycerophosphoethanolamine, n-C12:0), EC 3.1.1.5
   2-Acyl-sn-glycero-3-phosphoethanolamine (n-C12:0) + Water => laurate + sn-Glycero-3-phosphoethanolamine + proton  (cytosol)
   Genes: UMO_RS03965
   MetaNetX MNXR94217

144. Lysophospholipase L2 (2-acylglycerophosphoethanolamine, n-C14:0), EC 3.1.1.5
   2-Acyl-sn-glycero-3-phosphoethanolamine (n-C14:0) + Water => sn-Glycero-3-phosphoethanolamine + proton + tetradecanoate (n-C14:0)  (cytosol)
   Genes: UMO_RS03965
   MetaNetX MNXR3312

145. Lysophospholipase L2 (2-acylglycerophosphoethanolamine, n-C14:1), EC 3.1.1.5
   2-Acyl-sn-glycero-3-phosphoethanolamine (n-C14:1) + Water => sn-Glycero-3-phosphoethanolamine + proton + tetradecenoate (n-C14:1)  (cytosol)
   Genes: UMO_RS03965
   MetaNetX MNXR94218

146. Lysophospholipase L2 (2-acylglycerophosphoethanolamine, n-C16:0), EC 3.1.1.5
   2-Acyl-sn-glycero-3-phosphoethanolamine (n-C16:0) + Water => sn-Glycero-3-phosphoethanolamine + proton + Hexadecanoate (n-C16:0)  (cytosol)
   Genes: UMO_RS03965
   MetaNetX MNXR69370

147. Lysophospholipase L2 (2-acylglycerophosphoethanolamine, n-C16:1), EC 3.1.1.5
   2-Acyl-sn-glycero-3-phosphoethanolamine (n-C16:1) + Water => sn-Glycero-3-phosphoethanolamine + proton + Hexadecenoate (n-C16:1)  (cytosol)
   Genes: UMO_RS03965
   MetaNetX MNXR94219

148. Lysophospholipase L2 (2-acylglycerophosphoethanolamine, n-C18:0), EC 3.1.1.5
   2-Acyl-sn-glycero-3-phosphoethanolamine (n-C18:0) + Water => sn-Glycero-3-phosphoethanolamine + proton + octadecanoate (n-C18:0)  (cytosol)
   Genes: UMO_RS03965
   MetaNetX MNXR69371

149. Lysophospholipase L2 (2-acylglycerophosphoethanolamine, n-C18:1), EC 3.1.1.5
   2-Acyl-sn-glycero-3-phosphoethanolamine (n-C18:1) + Water => sn-Glycero-3-phosphoethanolamine + proton + octadecenoate (n-C18:1)  (cytosol)
   Genes: UMO_RS03965
   MetaNetX MNXR94220

150. Lysophospholipase L2 (2-acylglycerophosphoglycerol, n-C12:0), EC 3.1.1.5
   2-Acyl-sn-glycero-3-phosphoglycerol (n-C12:0) + Water => laurate + Glycerophosphoglycerol + proton  (cytosol)
   Genes: UMO_RS03965
   MetaNetX MNXR94221

151. Lysophospholipase L2 (2-acylglycerophosphoglycerol, n-C14:0), EC 3.1.1.5
   2-Acyl-sn-glycero-3-phosphoglycerol (n-C14:0) + Water => Glycerophosphoglycerol + proton + tetradecanoate (n-C14:0)  (cytosol)
   Genes: UMO_RS03965
   MetaNetX MNXR94222

152. Lysophospholipase L2 (2-acylglycerophosphoglycerol, n-C14:1), EC 3.1.1.5
   2-Acyl-sn-glycero-3-phosphoglycerol (n-C14:1) + Water => Glycerophosphoglycerol + proton + tetradecenoate (n-C14:1)  (cytosol)
   Genes: UMO_RS03965
   MetaNetX MNXR94223

153. Lysophospholipase L2 (2-acylglycerophosphoglycerol, n-C16:0), EC 3.1.1.5
   2-Acyl-sn-glycero-3-phosphoglycerol (n-C16:0) + Water => Glycerophosphoglycerol + proton + Hexadecanoate (n-C16:0)  (cytosol)
   Genes: UMO_RS03965
   MetaNetX MNXR94224

154. Lysophospholipase L2 (2-acylglycerophosphoglycerol, n-C16:1), EC 3.1.1.5
   2-Acyl-sn-glycero-3-phosphoglycerol (n-C16:1) + Water => Glycerophosphoglycerol + proton + Hexadecenoate (n-C16:1)  (cytosol)
   Genes: UMO_RS03965
   MetaNetX MNXR94225

155. Lysophospholipase L2 (2-acylglycerophosphoglycerol, n-C18:0), EC 3.1.1.5
   2-Acyl-sn-glycero-3-phosphoglycerol (n-C18:0) + Water => Glycerophosphoglycerol + proton + octadecanoate (n-C18:0)  (cytosol)
   Genes: UMO_RS03965
   MetaNetX MNXR94226

156. Lysophospholipase L2 (2-acylglycerophosphoglycerol, n-C18:1), EC 3.1.1.5
   2-Acyl-sn-glycero-3-phosphoglycerol (n-C18:1) + Water => Glycerophosphoglycerol + proton + octadecenoate (n-C18:1)  (cytosol)
   Genes: UMO_RS03965
   MetaNetX MNXR94227

Subsystem: Glycerophospholipid metabolism